Cofactor and Prosthetic Group Biosynthesis in Corynebacterium aurimucosum ATCC 700975
Subsystem of KBase model GCF_000022905.1, a genome-scale metabolic model of Corynebacterium aurimucosum ATCC 700975. It holds 5 reactions and 6 genes.
The model file names no subsystems; reactions are grouped by the subsystem or pathway that their identifiers have in BiGG, VMH, KEGG or MetaCyc, so a group may be only a fragment of its pathway.

1. Biotin synthase (rxn08180_c0), EC 2.8.1.6
   S-Adenosyl-L-methionine + S + Dethiobiotin => L-Methionine + H+ + BIOT + 5'-Deoxyadenosine  (cytosol)
   Genes: bioB

2. 2C-methyl-D-erythritol 2,4 cyclodiphosphate dehydratase (rxn05293_c0)
   NADH + H+ + 2-C-methyl-D-erythritol2-4-cyclodiphosphate => H2O + NAD + 1-Hydroxy-2-methyl-2-butenyl 4-diphosphate  (cytosol)
   Genes: ispG

3. thiazole phosphate synthesis (rxn09310_c0)
   ATP + L-Tyrosine + L-Cysteine + 1-deoxy-D-xylulose5-phosphate => H2O + CO2 + PPi + AMP + L-Alanine + 2 H+ + 4-Methyl-5--2-phosphoethyl-thiazole + 4-Hydroxy-benzylalcohol  (cytosol)
   Genes: CAURI_RS05705 and CAURI_RS08245 and CAURI_RS00770 and CAURI_RS08240

4. 4-amino-2-methyl-5-phosphomethylpyrimidine synthetase (rxn08131_c0)
   H2O + NAD + AIR => NADH + 2 Formate + 4 H+ + 4-Amino-5-phosphomethyl-2-methylpyrimidine  (cytosol)

5. S-adenosylmethione:2-demethylmenaquinone methyltransferase (rxn10094_c0)
   S-Adenosyl-L-methionine + 2-Demethylmenaquinone 8 => S-Adenosyl-homocysteine + H+ + Menaquinone 8  (cytosol)